One subsystem of Path2Models BMID000000141020, a genome-scale metabolic model of Clostridium clariflavum (strain DSM 19732 / NBRC 101661 / EBR45): 32 reactions and 60 genes.
The model assigns no subsystems; reactions are grouped by the KEGG pathway of their KEGG reaction, so a group may be only a fragment of its pathway. Arrows are two-way because the pipeline did not curate directions.

- UDP-D-glucose(2-) ⇌ UDP-alpha-D-galactose in the intracellular. UDP-glucose 4-epimerase (EC 5.1.3.2), encoded by Clocl_1229 or Clocl_4196 or Clocl_4197 or MetaCyc_GI2T_1227_MONOMER.
- H2O + UDP-N-acetyl-alpha-D-glucosamine(2-) ⇌ H(+) + UDP + N-acetyl-alpha-D-mannosamine in the intracellular. UDP-N-acetyl-D-glucosamine 2-epimerase (EC 3.2.1.-, 3.2.1.183, 5.1.3.14), encoded by Clocl_0293 or MetaCyc_GI2T_4170_MONOMER.
- H2O + N-acetyl-alpha-D-mannosamine + phosphoenolpyruvate ⇌ N-acetylneuraminate + phosphate in the intracellular. phosphoenolpyruvate:N-acetyl-D-mannosamine C-(1-carboxyvinyl)transferase (phosphate-hydrolysing, 2-carboxy-2-oxoethyl-forming) (EC 2.5.1.56, 4.1.3.19), encoded by Clocl_4180.
- H(+) + diphosphate(3-) + CMP-N-acetyl-beta-neuraminate ⇌ N-acetylneuraminate + CTP(3-) in the intracellular. CTP:N-acetylneuraminate cytidylyltransferase (EC 2.7.7.43), encoded by Clocl_4178.
- H(+) + diphosphate(3-) + CMP-N-glycoloyl-beta-neuraminate(2-) ⇌ N-glycoloylneuraminate + CTP(3-) in the intracellular. CTP:N-glycoloylneuraminate cytidylyltransferase (EC 2.7.7.43), encoded by Clocl_4178.
- UDP-N-acetyl-alpha-D-glucosamine(2-) ⇌ UDP-N-acetyl-alpha-D-mannosamine in the intracellular. UDP-N-acetyl-D-glucosamine 2-epimerase (EC 5.1.3.14), encoded by Clocl_0293 or MetaCyc_GI2T_293_MONOMER.
- UDP-N-acetyl-alpha-D-glucosamine(2-) + phosphoenolpyruvate ⇌ UDP-N-acetyl-3-O-(1-carboxylatovinyl)-alpha-D-glucosamine + phosphate in the intracellular. Phosphoenolpyruvate:UDP-N-acetyl-D-glucosamine 1-carboxyvinyl-transferase (EC 2.5.1.7), encoded by Clocl_0307 or Clocl_2419 or Clocl_4170 or MetaCyc_GI2T_2415_MONOMER or MetaCyc_GI2T_307_MONOMER or MetaCyc_GI2T_4161_MONOMER.
- H(+) + NADH(2-) + UDP-N-acetyl-3-O-(1-carboxylatovinyl)-alpha-D-glucosamine ⇌ UDP-N-acetyl-alpha-D-muramate + NAD(+) in the intracellular. UDP-N-acetylmuramate:NADP+ oxidoreductase (EC 1.1.1.158), encoded by Clocl_1133.
- H2O + UDP-D-glucose(2-) + 2 NAD(+) ⇌ 3 H(+) + 2 NADH(2-) + UDP-alpha-D-glucuronate(3-) in the intracellular. UDP-glucose:NAD+ 6-oxidoreductase (EC 1.1.1.22), encoded by Clocl_1015 or Clocl_2817.
- H(+) + UDP-N-acetyl-3-O-(1-carboxylatovinyl)-alpha-D-glucosamine + NADPH ⇌ NADP(+) + UDP-N-acetyl-alpha-D-muramate in the intracellular. UDP-N-acetylmuramate:NADP+ oxidoreductase (EC 1.1.1.158), encoded by Clocl_1133 or MetaCyc_GI2T_1131_MONOMER.
- N-acetyl-D-mannosamine-6-phosphate + H2O + phosphoenolpyruvate ⇌ N-acetylneuraminate-9-phosphate + phosphate in the intracellular. phosphoenolpyruvate:N-acetyl-D-mannosamine-6-phosphate C-(1-carboxyvinyl)transferase (phosphate-hydrolysing, 2-carboxy-2-oxoethyl-forming) (EC 2.5.1.56, 2.5.1.57), encoded by Clocl_4180.
- beta-D-fructofuranose 6-phosphate(2-) ⇌ alpha-D-glucose 6-phosphate(2-) in the intracellular. alpha-D-Glucose 6-phosphate ketol-isomerase (EC 5.3.1.9), encoded by Clocl_1322 or MetaCyc_GI2T_1320_MONOMER.
- alpha-D-glucose 6-phosphate(2-) ⇌ alpha-D-glucose 1-phosphate(2-) in the intracellular. alpha-D-Glucose 1-phosphate 1,6-phosphomutase (EC 5.4.2.10, 5.4.2.2, 5.4.2.5, 5.4.2.6, 5.4.2.8), encoded by Clocl_2234 or MetaCyc_GI2T_2231_MONOMER.
- H(+) + diphosphate(3-) + UDP-D-glucose(2-) ⇌ H(+) + UTP (3-) + alpha-D-glucose 1-phosphate(2-) in the intracellular. UTP:alpha-D-glucose-1-phosphate uridylyltransferase (EC 2.7.7.9), encoded by Clocl_4130 or MetaCyc_GI2T_4121_MONOMER.
- H(+) + ATP + alpha-D-glucose 1-phosphate(2-) ⇌ diphosphate(3-) + ADP-D-glucose in the intracellular. ATP:alpha-D-glucose-1-phosphate adenylyltransferase (EC 2.7.7.27), encoded by Clocl_2870 or Clocl_2871 or MetaCyc_GI2T_2866_MONOMER or MetaCyc_GI2T_2867_MONOMER.
- H(+) + GTP + alpha-D-mannose 1-phosphate(2-) ⇌ diphosphate(3-) + GDP-alpha-D-mannose in the intracellular. GTP:alpha-D-mannose-1-phosphate guanylyltransferase (EC 2.7.7.13), encoded by Clocl_0585 or Clocl_1328 or Clocl_1424 or MetaCyc_GI2T_1326_MONOMER.
- H(+) + GDP-alpha-D-mannose + phosphate ⇌ H(+) + GDP(2-) + alpha-D-mannose 1-phosphate(2-) in the intracellular. GDP:D-mannose-1-phosphate guanylyltransferase (EC 2.7.7.22), encoded by Clocl_0585 or Clocl_1328 or Clocl_1424.
- alpha-D-mannose 1-phosphate(2-) ⇌ D-mannopyranose 6-phosphate(2-) in the intracellular. D-mannose 6-phosphate 1,6-phosphomutase (EC 5.4.2.8), encoded by Clocl_0585 or Clocl_1424 or MetaCyc_GI2T_2231_MONOMER.
- beta-D-fructofuranose 6-phosphate(2-) ⇌ D-mannopyranose 6-phosphate(2-) in the intracellular. D-mannose-6-phosphate aldose-ketose-isomerase (EC 5.3.1.8), encoded by Clocl_1331 or MetaCyc_GI2T_923_MONOMER or MetaCyc_GI2T_2286_MONOMER or MetaCyc_GI2T_1329_MONOMER.
- H(+) + diphosphate(3-) + UDP-N-acetyl-alpha-D-glucosamine(2-) ⇌ H(+) + UTP (3-) + N-acetyl-alpha-D-glucosamine 1-phosphate(2-) in the intracellular. UTP:N-acetyl-alpha-D-glucosamine-1-phosphate uridylyltransferase (EC 2.7.7.23), encoded by Clocl_0322 or MetaCyc_GI2T_322_MONOMER.
- H(+) + CoA + N-acetyl-alpha-D-glucosamine 1-phosphate(2-) ⇌ acetyl-CoA(4-) + alpha-D-glucosamine 1-phosphate(1-) in the intracellular. Acetyl-CoA:D-glucosamine-1-phosphate N-acetyltransferase (EC 2.3.1.157), encoded by Clocl_0322 or MetaCyc_GI2T_322_MONOMER.
- alpha-D-glucosamine 1-phosphate(1-) ⇌ 2-ammonio-2-deoxy-D-glucopyranose 6-phosphate(1-) in the intracellular. D-Glucosamine 1-phosphate 1,6-phosphomutase (EC 5.4.2.10, 5.4.2.2), encoded by Clocl_2980 or MetaCyc_GI2T_2976_MONOMER.
- L-glutamine zwitterion + beta-D-fructofuranose 6-phosphate(2-) ⇌ 2-ammonio-2-deoxy-D-glucopyranose 6-phosphate(1-) + L-glutamate in the intracellular. L-glutamine:D-fructose-6-phosphate isomerase (deaminating) (EC 2.6.1.16), encoded by Clocl_2979 or Clocl_2411 or Clocl_2920 or MetaCyc_GI2T_2975_MONOMER.
- H2O + 2-ammonio-2-deoxy-D-glucopyranose 6-phosphate(1-) ⇌ NH4(+) + beta-D-fructofuranose 6-phosphate(2-) in the intracellular. D-glucosamine-6-phosphate aminohydrolase (ketol isomerizing) (EC 3.5.99.6), encoded by Clocl_2920 or Clocl_2411 or Clocl_2979 or MetaCyc_GI2T_2916_MONOMER.
- H(+) + ADP + beta-D-fructofuranose 6-phosphate(2-) ⇌ beta-D-fructofuranose + ATP in the intracellular. ATP:D-fructose 6-phosphotransferase (EC 2.7.1.1, 2.7.1.4), encoded by Clocl_1827 or MetaCyc_GI2T_1824_MONOMER.
- H(+) + alpha-D-glucose 6-phosphate(2-) + ADP ⇌ ATP + alpha-D-glucose in the intracellular. ATP:alpha-D-glucose 6-phosphotransferase (EC 2.7.1.1, 2.7.1.2), encoded by Clocl_3057 or Clocl_3860.
- an oligophosphate + alpha-D-glucose ⇌ an oligophosphate + alpha-D-glucose 6-phosphate(2-) in the intracellular. Polyphosphate:D-glucose 6-phosphotransferase (EC 2.7.1.63), encoded by Clocl_3057 or Clocl_3860.
- H2O + 1,4-beta-D-Xylan ⇌ D-xylose + 1,4-beta-D-Xylan in the intracellular. D-xylose xylohydrolase (EC 3.2.1.37), encoded by Clocl_2443.
- H2O + chitin ⇌ N-acetyl-D-glucosaminide + chitin in the intracellular. [1,4-(N-Acetyl-beta-D-glucosaminyl)]n glycanohydrolase (EC 3.2.1.14), encoded by Clocl_3239.
- H2O + chitin ⇌ N-acetyl-D-glucosamine + chitin in the intracellular. D-Mannitol:NAD+ 2-oxidoreductase (EC 3.2.1.14), encoded by Clocl_3239.
- H2O + chitin ⇌ acetate + chitosan in the intracellular. Chitin amidohydrolase (EC 3.5.1.41), encoded by MetaCyc_GI2T_1217_MONOMER or MetaCyc_GI2T_1426_MONOMER or MetaCyc_GI2T_2576_MONOMER or MetaCyc_GI2T_3354_MONOMER or MetaCyc_GI2T_3944_MONOMER or MetaCyc_GI2T_4150_MONOMER.
- H2O + Arabinan ⇌ L-arabinopyranose + Arabinan in the intracellular. alpha-L-arabinan arabinofuranohydrolase (EC 3.2.1.55), encoded by Clocl_2437 or Clocl_2445.

Subsystem: Amino sugar and nucleotide sugar metabolism